Glycolysis/gluconeogenesis in Enterococcus faecium HM1071
Subsystem of AGORA2 Enterococcus faecium HM1071, a genome-scale metabolic model of Enterococcus faecium HM1071, version 2.01. It holds 29 reactions and 43 genes.

1. 6-phospho-beta-glucosidase (6PHBG), EC 3.2.1.86
   Water + Salicin 6-phosphate → 2-(Hydroxymethyl)phenol + D-Glucose 6-phosphate  (cytosol)
   Genes: SIC_RS13665 or SIC_RS17005 or SIC_RS06735 or SIC_RS16990 or SIC_RS16005 or SIC_RS06730 or SIC_RS13755
   MetaNetX MNXR68225

2. alpha-D-Glucose 6-phosphate ketol-isomerase (G6PI), EC 5.3.1.9
   D-Glucose 6-phosphate ⇌ beta-D-glucose 6-phosphate  (cytosol)
   Genes: SIC_RS12585
   MetaNetX MNXR69084

3. beta-D-Glucose 6-phosphate ketol-isomerase (G6PI3), EC 5.3.1.9
   beta-D-glucose 6-phosphate ⇌ D-Fructose 6-phosphate  (cytosol)
   Genes: SIC_RS12585
   MetaNetX MNXR82946

4. Phosphofructokinase (PFK), EC 2.7.1.11
   ATP + D-Fructose 6-phosphate → ADP + D-Fructose 1,6-bisphosphate + proton  (cytosol)
   Genes: 1157447.3.1892_22.peg
   MetaNetX MNXR102507

5. Fructose-Bisphosphate Aldolase (FBA), EC 4.1.2.13
   D-Fructose 1,6-bisphosphate ⇌ Dihydroxyacetone phosphate + Glyceraldehyde 3-phosphate  (cytosol)
   Genes: 1157447.3.2529_5.peg or 1157447.3.794_5.peg
   Rhea 14732; KEGG R01068; MetaNetX MNXR99459

6. Triose-Phosphate Isomerase (TPI), EC 5.3.1.1
   Dihydroxyacetone phosphate ⇌ Glyceraldehyde 3-phosphate  (cytosol)
   Genes: 1157447.3.1608_45.peg
   KEGG R01015; MetaNetX MNXR104918

7. Glyceraldehyde-3-Phosphate Dehydrogenase (GAPD), EC 1.2.1.12, 1.2.1.59
   Glyceraldehyde 3-phosphate + Nicotinamide adenine dinucleotide + hydrogenphosphate ⇌ 3-Phospho-D-glyceroyl phosphate + proton + Nicotinamide adenine dinucleotide - reduced  (cytosol)
   Genes: 1157447.3.1188_11.peg or 1157447.3.1610_11.peg
   Rhea 10303; KEGG R01061; MetaNetX MNXR100040

8. Phosphoglycerate Kinase (PGK), EC 2.7.2.3
   3-Phospho-D-glycerate + ATP ⇌ 3-Phospho-D-glyceroyl phosphate + ADP  (cytosol)
   Genes: 1157447.3.1609_30.peg
   Rhea 14804; KEGG R01512; MetaNetX MNXR102538

9. Fructose-Bisphosphatase (FBP), EC 3.1.3.11
   D-Fructose 1,6-bisphosphate + Water → D-Fructose 6-phosphate + hydrogenphosphate  (cytosol)
   Genes: 1157447.3.1639_9.peg
   MetaNetX MNXR99465

10. Glucose-6-Phosphate Isomerase (PGI), EC 5.3.1.9
   D-Glucose 6-phosphate ⇌ D-Fructose 6-phosphate  (cytosol)
   Genes: 1157447.3.2401_27.peg
   MetaNetX MNXR102535

11. phosphoglucomutase (PGMT2), EC 5.4.2.2
   beta D-Glucose 1-phosphate ⇌ beta-D-glucose 6-phosphate  (cytosol)
   Genes: SIC_RS08040 or SIC_RS17180 or SIC_RS07725 or SIC_RS14875 or SIC_RS13580
   MetaNetX MNXR6562

12. Phosphoglucomutase (PGMT), EC 5.4.2.2, 5.4.2.5, 5.4.2.8
   D-Glucose 1-phosphate ⇌ D-Glucose 6-phosphate  (cytosol)
   Genes: SIC_RS06720
   KEGG R08639; MetaNetX MNXR102548

13. Salicin 6 phosphate glucohydrolase (6PHBG2), EC 3.2.1.86
   Water + Salicin 6-phosphate → 2-(Hydroxymethyl)phenol + beta-D-glucose 6-phosphate  (cytosol)
   Genes: SIC_RS17005 or SIC_RS06735 or SIC_RS13665 or SIC_RS06730 or SIC_RS13755 or SIC_RS16990 or SIC_RS16005
   MetaNetX MNXR54928

14. Arbutin 6-phosphate glucohydrolase (AB6PGH), EC 3.2.1.86
   Arbutin 6-phosphate + Water → D-Glucose 6-phosphate + Hydroquinone  (cytosol)
   Genes: SIC_RS13755 or SIC_RS06730 or SIC_RS16990 or SIC_RS16005 or SIC_RS06735 or SIC_RS17005 or SIC_RS13665
   MetaNetX MNXR80352

15. Arbutin 6-phosphate glucohydrolase (AB6PGH2), EC 3.2.1.86
   Arbutin 6-phosphate + Water → beta-D-glucose 6-phosphate + Hydroquinone  (cytosol)
   Genes: SIC_RS13665 or SIC_RS06735 or SIC_RS17005 or SIC_RS16990 or SIC_RS16005 or SIC_RS13755 or SIC_RS06730
   MetaNetX MNXR79708

16. Acetyl Coenzyme A Synthetase (ACS), EC 6.2.1.1
   Acetate + ATP + Coenzyme A → Acetyl-CoA + AMP + Diphosphate  (cytosol)
   Rhea 23179; KEGG R00235; MetaNetX MNXR95413

17. pyruvate dehydrogenase (dihydrolipoamide) reversible (PDHbr), EC 2.3.1.12
   S-Acetyldihydrolipoamide + Coenzyme A ⇌ Acetyl-CoA + dihydrolipoamide  (cytosol)
   Genes: SIC_RS05410
   MetaNetX MNXR55828

18. pyruvate dehydrogenase (dihydrolipoamide dehydrogenase) (PDHc), EC 1.8.1.4
   dihydrolipoamide + Nicotinamide adenine dinucleotide → proton + lipoamide + Nicotinamide adenine dinucleotide - reduced  (cytosol)
   Genes: SIC_RS05405 or SIC_RS14110
   MetaNetX MNXR55548

19. alcohol dehydrogenase (ethanol) (ALCD2x), EC 1.1.1.1, 1.1.1.71
   Ethanol + Nicotinamide adenine dinucleotide ⇌ Acetaldehyde + proton + Nicotinamide adenine dinucleotide - reduced  (cytosol)
   Genes: SIC_RS15980 or SIC_RS08890
   Rhea 25293; KEGG R00754; MetaNetX MNXR95725

20. 6-phospho-beta-glucosidase (BGLA1), EC 3.2.1.86
   6-Phospho-beta-D-glucosyl-(1,4)-D-glucose + Water → D-Glucose 6-phosphate + D-glucose  (cytosol)
   Genes: SIC_RS13755 or SIC_RS06730 or SIC_RS16005 or SIC_RS16990 or SIC_RS06735 or SIC_RS17005 or SIC_RS13665
   MetaNetX MNXR93692

21. aldose 1-epimerase (glucose), reversible (GALM1r), EC 5.1.3.3
   beta D-glucose ⇌ D-glucose  (cytosol)
   Genes: SIC_RS17330 or SIC_RS17175 or SIC_RS14220
   MetaNetX MNXR93728

22. Hexokinase (D-Glucose:ATP) (HEX1), EC 2.7.1.1, 2.7.1.2
   ATP + D-glucose → ADP + D-Glucose 6-phosphate + proton  (cytosol)
   Genes: SIC_RS12220
   Rhea 17828; KEGG R00299; MetaNetX MNXR100612

23. Enolase (ENO), EC 4.2.1.11
   D-Glycerate 2-phosphate ⇌ Water + Phosphoenolpyruvate  (cytosol)
   Genes: 1157447.3.1607_3.peg
   Rhea 10167; KEGG R00658; MetaNetX MNXR97932

24. Pyruvate Kinase (PYK), EC 2.7.1.40
   ADP + proton + Phosphoenolpyruvate → ATP + Pyruvate  (cytosol)
   Genes: 1157447.3.1891_36.peg
   Rhea 18160; KEGG R00200; MetaNetX MNXR103371

25. L-Lactate Dehydrogenase (LDH_L), EC 1.1.1.27
   L-lactate + Nicotinamide adenine dinucleotide ⇌ proton + Nicotinamide adenine dinucleotide - reduced + Pyruvate  (cytosol)
   Genes: SIC_RS14395 or SIC_RS04680
   Rhea 23447; KEGG R00703; MetaNetX MNXR101040

26. fructose-1-phosphate kinase (FRUK), EC 2.7.1.56
   ATP + D-Fructose 1-phosphate → ADP + D-Fructose 1,6-bisphosphate + proton  (cytosol)
   Genes: (SIC_RS17525 or SIC_RS06250) and (SIC_RS06250 or SIC_RS11785)
   MetaNetX MNXR2301

27. ATPD-glucose 6-phosphotransferase (HEXb), EC 2.7.1.1
   ATP + beta D-glucose → ADP + beta-D-glucose 6-phosphate + proton  (cytosol)
   Genes: SIC_RS12220
   MetaNetX MNXR5673

28. Phosphofructokinase (PFK_2), EC 2.7.1.11
   ATP + D-Tagatose 6-phosphate → ADP + proton + D-Tagatose 1,6-biphosphate  (cytosol)
   Genes: ((SIC_RS06250 or SIC_RS17525) and (SIC_RS06250 or SIC_RS11785)) or SIC_RS09855
   MetaNetX MNXR4173

29. Phosphoglycerate Mutase (PGM), EC 5.4.2.1, 5.4.2.11, 5.4.2.12
   D-Glycerate 2-phosphate ⇌ 3-Phospho-D-glycerate  (cytosol)
   Genes: 1157447.3.106_33.peg or 1157447.3.2197_33.peg or 1157447.3.2595_33.peg
   Rhea 15904; KEGG R01518; MetaNetX MNXR102547

Genes: SIC_RS13665, SIC_RS17005, SIC_RS06735, SIC_RS16990, SIC_RS16005, SIC_RS06730, SIC_RS13755, SIC_RS15980, SIC_RS08890, 1157447.3.1607_3.peg, 1157447.3.2529_5.peg, 1157447.3.794_5.peg, 1157447.3.1639_9.peg, SIC_RS17525, SIC_RS06250, SIC_RS11785, SIC_RS12585, SIC_RS17330, SIC_RS17175, SIC_RS14220, 1157447.3.1188_11.peg, 1157447.3.1610_11.peg, SIC_RS12220, SIC_RS14395, SIC_RS04680, SIC_RS05410, SIC_RS05405, SIC_RS14110, 1157447.3.1892_22.peg, SIC_RS09855, 1157447.3.2401_27.peg, 1157447.3.1609_30.peg, 1157447.3.106_33.peg, 1157447.3.2197_33.peg, 1157447.3.2595_33.peg, SIC_RS06720, SIC_RS08040, SIC_RS17180, SIC_RS07725, SIC_RS14875, SIC_RS13580, 1157447.3.1891_36.peg, 1157447.3.1608_45.peg